One subsystem of 1697787.0 (lanl/friendlyNets), a genome-scale metabolic model of Clostridia bacterium UC5.1-1D10: 14 reactions and 13 genes.
The model file names no subsystems; reactions are grouped by the subsystem or pathway that their identifiers have in BiGG, VMH, KEGG or MetaCyc, so a group may be only a fragment of its pathway.

reaction | equation | compartment | EC | gene rule | PMID
L-aspartate-4-semialdehyde hydro-lyase [adding pyruvate and cyclizing; (2S,4S)-4-hydroxy-2,3,4,5-tetrahydrodipicolinate-forming] | Pyruvate + L-Aspartate4-semialdehyde <=> (2S,4S)-4-Hydroxy-2,3,4,5-tetrahydrodipicolinate + H2O + H+ | cytosol | 4.3.3.7 | MCX7920669.1 | -
2,3,4,5-tetrahydrodipicolinate:NADP+ 4-oxidoreductase | H2O + NADP + tetrahydrodipicolinate <=> NADPH + H+ + (2S,4S)-4-Hydroxy-2,3,4,5-tetrahydrodipicolinate | cytosol | - | MCX7921886.1 or MCX7920668.1 | -
2,3,4,5-tetrahydrodipicolinate:NAD+ 4-oxidoreductase | H2O + NAD + tetrahydrodipicolinate <=> NADH + H+ + (2S,4S)-4-Hydroxy-2,3,4,5-tetrahydrodipicolinate | cytosol | 1.17.1.8 | MCX7921886.1 or MCX7920668.1 | -
rxn03012 | L-2-Amino-6-oxopimelate => H2O + H+ + tetrahydrodipicolinate | cytosol | 3.5.99.- | - | -
2,3,4,5-Tetrahydrodipicolinate:NADP+ oxidoreductase | NADP + tetrahydrodipicolinate <=> NADPH + H+ + Dihydrodipicolinate | cytosol | 1.3.1.26 | MCX7921886.1 or MCX7920668.1 | -
Acetyl-CoA:L-2,3,4,5-tetrahydrodipicolinate N2-acetyltransferase | H2O + Acetyl-CoA + tetrahydrodipicolinate => CoA + L-2-Acetamido-6-oxopimelate | cytosol | 2.3.1.89 | - | -
Acetyl-L,L-diaminopimelate aminotransferase | L-2-Acetamido-6-oxopimelate + L-Glutamate => N-acetyl-LL-2,6-diaminopimelate + 2-Oxoglutarate | cytosol | 2.6.1.- | - | -
LL-2,6-diaminoheptanedioate:2-oxoglutarate aminotransferase | 2-Oxoglutarate + LL-2,6-Diaminopimelate => tetrahydrodipicolinate + H2O + L-Glutamate + H+ | cytosol | 2.6.1.83 | MCX7922327.1 or MCX7923962.1 or MCX7921330.1 | -
acetyl-CoA:2-oxoglutarate C-acetyltransferase (thioester-hydrolysing, carboxymethyl forming) | H2O + Acetyl-CoA + 2-Oxoglutarate => Homocitrate + CoA + H+ | cytosol | 2.3.3.14, 4.1.3.21 | MCX7920567.1 or MCX7920566.1 | -
N6-Acetyl-LL-2,6-diaminoheptanedioate amidohydrolase | H2O + N-acetyl-LL-2,6-diaminopimelate => Acetate + LL-2,6-Diaminopimelate | cytosol | 3.5.1.47 | - | -
LL-2,6-Diaminoheptanedioate 2-epimerase | LL-2,6-Diaminopimelate <=> meso-2,6-Diaminopimelate | cytosol | 5.1.1.7 | MCX7922326.1 | -
UDP-N-acetylmuramoyl-L-alanyl-D-glutamate:(L)-meso-2,6-diaminoheptanedioate gamma-ligase (ADP-forming) | UDP-N-acetylmuramoyl-L-alanyl-D-glutamate + ATP + meso-2,6-Diaminopimelate => UDP-N-acetylmuramoyl-L-alanyl-D-gamma-glutamyl-meso-2-6-diaminopimelate + ADP + Phosphate + H+ | cytosol | 6.3.2.13 | MCX7921311.1 | -
UDP-N-acetylmuramoyl-L-alanyl-D-glutamyl-meso-2,6-diaminoheptanedioate:D-alanyl-D-alanine ligase(ADP-forming) | ATP + Ala-Ala + UDP-N-acetylmuramoyl-L-alanyl-D-gamma-glutamyl-meso-2-6-diaminopimelate => ADP + Phosphate + H+ + UDP-N-acetylmuramoyl-L-alanyl-D-glutamyl-6-carboxy-L-lysyl-D-alanyl- D-alanine | cytosol | 6.3.2.10, 6.3.2.15 | MCX7921310.1 | -
meso-2,6-diaminoheptanedioate carboxy-lyase (L-lysine-forming) | H+ + meso-2,6-Diaminopimelate => CO2 + L-Lysine | cytosol | 4.1.1.20 | MCX7923300.1 or MCX7923963.1 | -

Genes: MCX7922326.1, MCX7921311.1, MCX7923300.1, MCX7923963.1, MCX7922327.1, MCX7923962.1, MCX7921330.1, MCX7921310.1, MCX7921886.1, MCX7920668.1, MCX7920567.1, MCX7920566.1, MCX7920669.1

Subsystem: Lysine biosynthesis